EMBL GEMs Streptococcus parauberis KCTC 11537: Carbohydrates and related molecules
Organism: Streptococcus parauberis KCTC 11537
8 reactions and 6 genes.
The model file names no subsystems; reactions are grouped by the subsystem or pathway that their identifiers have in BiGG, VMH, KEGG or MetaCyc, so a group may be only a fragment of its pathway.

- L-Arabinose + H+ + NADPH <=> NADP+ + L Arabinitol in the cytosol. Arabinose reductase (EC 1.1.1.2, 1.1.1.21), encoded by WP_003107086.1 or WP_003107530.1.
- H2O + Cellobiose => 2 D-Glucose in the extracellular space. Beta glucosidase  cellobiose (EC 3.2.1.21, 3.2.1.74), encoded by WP_013793885.1.
- H2O + Alpha Methyl D glucoside => D-Glucose + Methanol in the extracellular space. Beta glucosidase  methyl alpha D glucoside (EC 3.2.1.21), encoded by WP_013793885.1.
- H2O + Beta Methylglucoside => D-Glucose + Methanol in the extracellular space. Beta glucosidase (EC 3.2.1.21), encoded by WP_013793885.1.
- H2O + Formamide => Formate + Ammonium in the cytosol. FORAMD (EC 3.5.1.49), no gene assigned.
- 2-Methylcitrate <=> Methylisocitrate in the cytosol. Methyl cis aconitase, encoded by WP_004347306.1.
- 2 H2O + Dextrin => 2 D-Glucose in the cytosol. Maltodextrin glucosidase  dextrin, encoded by WP_013794351.1.
- H2O + Salicin 6-phosphate => D-Glucose 6-phosphate + 2 Hydroxymethyl phenol in the cytosol. Salicin 6 phosphate glucohydrolase (EC 3.2.1.86), encoded by WP_003103468.1.